C2R02 (sirno/niche_expansion_data): ATP-driven transport
Organism: an organism or community that the file does not name
3 reactions and 4 genes.
The model file names no subsystems; reactions are grouped by the subsystem or pathway that their identifiers have in BiGG, VMH, KEGG or MetaCyc, so a group may be only a fragment of its pathway.

reaction | equation | compartment | EC | gene rule | PMID
ARGabc: L-arginine transport via ABC system | ATP [cytosol] + H2O [cytosol] + L-Arginine [extracellular space] → ADP [cytosol] + L-Arginine [cytosol] + H+ [cytosol] + Phosphate [cytosol] | several | 3.6.3.21 | SEED_fig_6666666_304726_peg_3492 or (SEED_fig_6666666_304726_peg_131 and SEED_fig_6666666_304726_peg_766) | -
LYSabc: L-lysine transport via ABC system | ATP [cytosol] + H2O [cytosol] + L-Lysine [extracellular space] → ADP [cytosol] + H+ [cytosol] + L-Lysine [cytosol] + Phosphate [cytosol] | several | 3.6.3.21 | SEED_fig_6666666_304726_peg_3492 | -
THRabc: L-threonine transport via ABC system | ATP [cytosol] + H2O [cytosol] + L-Threonine [extracellular space] → ADP [cytosol] + H+ [cytosol] + Phosphate [cytosol] + L-Threonine [cytosol] | several | - | SEED_fig_6666666_304726_peg_3761 | -

Genes: SEED_fig_6666666_304726_peg_3492, SEED_fig_6666666_304726_peg_131, SEED_fig_6666666_304726_peg_766, SEED_fig_6666666_304726_peg_3761